p-thermo_repair (HaijiaoShi/BIM): 00360 - Phenylalanine metabolism
Organism: an organism or community that the file does not name
24 reactions and 32 genes.

- 2 H2O2 => 2 H2O + Oxygen in the cytosol. hydrogen-peroxide:hydrogen-peroxide oxidoreductase (EC 1.11.1.21, 1.11.1.6), encoded by RTMO03052 or RTMO04279 or RTMO03053.
- L-Aspartate + H2O + Oxygen => H2O2 + Ammonium + Oxaloacetate in the cytosol. L-Aspartic acid:oxygen oxidoreductase (deaminating) (EC 1.4.3.2, 1.4.3.16), encoded by RTMO03769.
- 2-Oxoglutarate + L-Aspartate <=> L-Glutamate + Oxaloacetate in the cytosol. L-Aspartate:2-oxoglutarate aminotransferase (EC 2.6.1.1), encoded by RTMO03310 or RTMO04309.
- 2-Oxoglutarate + L-Phenylalanine <=> L-Glutamate + Phenylpyruvate in the cytosol. L-Phenylalanine:2-oxoglutarate aminotransferase (EC 2.6.1.57, 2.6.1.5, 2.6.1.9, 2.6.1.1), encoded by RTMO00246 or RTMO03134 or RTMO04309 or RTMO03795 or RTMO00859 or RTMO03310.
- 3-(4-Hydroxyphenyl)pyruvate + L-Glutamate <=> 2-Oxoglutarate + L-Tyrosine in the cytosol. L-tyrosine:2-oxoglutarate aminotransferase (EC 2.6.1.5, 2.6.1.57), encoded by RTMO00246 or RTMO04309 or RTMO03795 or RTMO00859 or RTMO03134 or RTMO03310.
- 2-Oxoglutarate + D-Alanine => D-Glutamate + Pyruvate in the cytosol. D-Alanine:2-oxoglutarate aminotransferase (EC 2.6.1.21), encoded by RTMO04036 or RTMO01867.
- 2-Oxoglutarate + D-Phenylalanine <=> D-Glutamate + Phenylpyruvate in the cytosol. D-Phenylalanine:2-oxoglutarate aminotransferase (EC 2.6.1.21), encoded by RTMO04036 or RTMO01867.
- L-Glutamate + 3-(Imidazol-4-yl)-2-oxopropyl => 2-Oxoglutarate + L-Histidinol in the cytosol. 5-Amino-2-oxopentanoate:2-oxoglutarate aminotransferase (EC 2.6.1.9), encoded by RTMO03795.
- 4-Methylthio-2-oxobutanoic + L-Glutamate => 2-Oxoglutarate + L-Methionine in the cytosol. aromatic-amino-acid transaminase (EC 2.6.1.57), encoded by RTMO00246 or RTMO00859 or RTMO03134.
- H2O + NAD+ + L-Phenylalanine => H+ + NADH + Ammonium + Phenylpyruvate in the cytosol. L-phenylalanine:NAD+ oxidoreductase (deaminating) (EC 1.4.1.20), encoded by RTMO00140.
- H2O + 2-Hydroxy-2,4-pentadienoate => 4-Hydroxy-2-oxopentanoate in the cytosol. 4-hydroxy-2-oxopentanoate hydro-lyase (2-oxopent-4-enoate-forming) (EC 4.2.1.80), encoded by RTMO01255.
- 4-Hydroxy-2-oxopentanoate => Acetaldehyde + H+ + Pyruvate in the cytosol. 4-hydroxy-2-oxopentanoate pyruvate-lyase (acetaldehyde-forming) (EC 4.1.3.39, 4.1.2.n4, 4.1.2.-), encoded by RTMO01252 or RTMO03547 or RTMO01887.
- Acetaldehyde + CoA + NAD+ <=> Acetyl-CoA + H+ + NADH in the cytosol. acetaldehyde:NAD+ oxidoreductase (CoA-acetylating) (EC 1.2.1.10), encoded by RTMO01253 or RTMO02838 or RTMO03546 or RTMO04740 or RTMO01888.
- (S)-3-Hydroxydodecanoyl-CoA <=> H2O + 2-trans-Dodecenoyl-CoA in the cytosol. (S)-3-Hydroxydodecanoyl-CoA hydro-lyase (EC 4.2.1.17, 4.2.1.74), encoded by RTMO02614 or RTMO02615 or RTMO02306 or RTMO01440.
- (2S,3S)-3-Hydroxy-2-methylbutanoyl-CoA => 2-Methylbut-2-enoyl-CoA + H2O in the cytosol. (2S,3S)-3-Hydroxy-2-methylbutanoyl-CoA hydro-liase (EC 4.2.1.17), encoded by RTMO02614 or RTMO02615 or RTMO02306 or RTMO01440.
- (S)-3-Hydroxyhexadecanoyl-CoA <=> H2O + trans-Hexadec-2-enoyl-CoA in the cytosol. (S)-3-Hydroxyhexadecanoyl-CoA hydro-lyase (EC 4.2.1.17, 4.2.1.74), encoded by RTMO01440 or RTMO02306 or RTMO02614 or RTMO02615.
- (S)-3-Hydroxytetradecanoyl-CoA <=> H2O + trans-Tetradec-2-enoyl-CoA in the cytosol. (S)-3-Hydroxytetradecanoyl-CoA hydro-lyase (EC 4.2.1.17, 4.2.1.74), encoded by RTMO02614 or RTMO01440 or RTMO02306 or RTMO02615.
- (S)-Hydroxydecanoyl-CoA + 3 H+ <=> trans-Dec-2-enoyl-CoA + H2O in the cytosol. (S)-Hydroxydecanoyl-CoA hydro-lyase (EC 4.2.1.17, 4.2.1.74), encoded by RTMO02306 or RTMO01440 or RTMO02614 or RTMO02615.
- (S)-Hydroxyoctanoyl-CoA <=> H2O + trans-Oct-2-enoyl-CoA in the cytosol. (S)-Hydroxyoctanoyl-CoA hydro-lyase (EC 4.2.1.17, 4.2.1.74), encoded by RTMO02614 or RTMO02306 or RTMO02615 or RTMO01440.
- (S)-Hydroxyhexanoyl-CoA <=> H2O + trans-Hex-2-enoyl-CoA in the cytosol. (S)-Hydroxyhexanoyl-CoA hydro-lyase (EC 4.2.1.17, 4.2.1.74), encoded by RTMO01440 or RTMO02614 or RTMO02306 or RTMO02615.
- Acetoacetyl-CoA + 4 H+ + NADPH => 3-Hydroxybutanoyl-CoA + NADP+ in the cytosol. (S)-3-Hydroxybutanoyl-CoA:NADP+ oxidoreductase (EC 1.1.1.157), encoded by RTMO04827 or RTMO02612 or RTMO04473 or RTMO01626.
- H2O + Menaquinone + D-Phenylalanine => Ammonium + Phenylpyruvate + Menaquinol in the cytosol. D-phenylalanine:acceptor oxidoreductase (deaminating) (EC 1.4.99.1), encoded by RTMO05980. NAME: D-phenylalanine:acceptor oxidoreductase (deaminating)
- (S)-3-Hydroxybutanoyl-CoA <=> Crotonoyl-CoA + H2O in the cytosol. (S)-3-hydroxybutanoyl-CoA hydro-lyase (EC 4.2.1.17), encoded by RTMO05997. NAME: (S)-3-hydroxybutanoyl-CoA hydro-lyase
- Crotonoyl-CoA + H2O + 3 H+ => 3-Hydroxybutanoyl-CoA in the cytosol. enoyl-CoA hydratase (EC 4.2.1.17), encoded by RTMO02614 or RTMO01440 or RTMO02615 or RTMO02306.

Genes: RTMO03052, RTMO04279, RTMO03053, RTMO01253, RTMO02838, RTMO03546, RTMO04740, RTMO01888, RTMO03310, RTMO04309, RTMO03769, RTMO00140, RTMO00246, RTMO03134, RTMO03795, RTMO00859, RTMO01252, RTMO03547, RTMO01887, RTMO04036, RTMO01867, RTMO01255, RTMO02614, RTMO02615, RTMO02306, RTMO01440, RTMO04827, RTMO02612, RTMO04473, RTMO01626, RTMO05980, RTMO05997